AGORA2 Salmonella enterica subsp enterica serovar Enteritidis str 17927: Purine catabolism
Organism: Salmonella enterica subsp enterica serovar Enteritidis str 17927
17 reactions and 21 genes.

reaction | equation | compartment | EC | gene rule | PMID
5AIZCDC: 5aizc decarboxylase | 5-amino-1-(5-phospho-D-ribosyl)imidazole-4-carboxylate + H+ => 5-amino-1-(5-phospho-D-ribosyl)imidazole + CO2 | cytosol | 4.1.1.21 | (SEEE7927_RS30055 and SEEE7927_RS30060) or SEEE7927_RS30055 or SEEE7927_RS30060 | -
5HISAH: 5-Hydroxyisourate amidohydrolase | 5-Hydroxyisourate + H2O <=> 5-Hydroxy-2-oxo-4-ureido-2,5-dihydro-1H-imidazole-5-carboxylate + H+ | cytosol | - | WP_000459957.1 or WP_000126602.1 or SEEE7927_RS27000 | -
ADA: Adenosine Deaminase | Adenosine + H2O + H+ => Inosine + Ammonium | cytosol | 3.5.4.4 | WP_000565571.1 or SEEE7927_RS33710 | -
PUNP5: Purine-Nucleoside Phosphorylase (Inosine) | Inosine + phosphate <=> Hypoxanthine + alpha-D-Ribose 1-phosphate | cytosol | 2.4.2.1, 2.4.2.15 | SEEE7927_RS29235 or SEEE7927_RS28845 or (WP_000224865.1 or WP_001119748.1) | -
PUNP6: Purine-Nucleoside Phosphorylase (Deoxyinosine) | Deoxyinosine + phosphate <=> 2-Deoxy-D-ribose 1-phosphate + Hypoxanthine | cytosol | 2.4.2.1, 2.4.2.4 | SEEE7927_RS29235 or SEEE7927_RS28845 or (WP_001119748.1 or WP_000224865.1) | -
PUNP2: Purine-Nucleoside Phosphorylase (Deoxyadenosine) | 2-deoxyadenosine + phosphate <=> 2-Deoxy-D-ribose 1-phosphate + Adenine | cytosol | 2.4.2.1 | SEEE7927_RS29235 or SEEE7927_RS28845 or (WP_001119748.1 or WP_000224865.1) | -
PUNP4: Purine-Nucleoside Phosphorylase (Deoxyguanosine) | Deoxyguanosine + phosphate <=> 2-Deoxy-D-ribose 1-phosphate + Guanine | cytosol | 2.4.2.1, 2.4.2.4 | SEEE7927_RS29235 or SEEE7927_RS28845 or (WP_000224865.1 or WP_001119748.1) | -
GUAD: Guanine Deaminase | Guanine + H2O + H+ => Ammonium + Xanthine | cytosol | 3.5.4.3 | SEEE7927_RS33710 or WP_000565571.1 | -
XPPT: xanthine phosphoribosyltransferase | 5-Phospho-alpha-D-ribose 1-diphosphate + Xanthine => Diphosphate + Xanthosine 5-phosphate | cytosol | 2.4.2.22, 2.4.2.8 | SEEE7927_RS27770 or SEEE7927_RS38630 or WP_001292018.1 | -
PUNP3: Purine-Nucleoside Phosphorylase (Guanosine) | Guanosine + phosphate <=> Guanine + alpha-D-Ribose 1-phosphate | cytosol | 2.4.2.1, 2.4.2.15 | SEEE7927_RS29235 or SEEE7927_RS28845 or (WP_001119748.1 or WP_000224865.1) | -
PNSDOPRT: Purine nucleoside:orthophosphate ribosyltransferase | Nebularine + phosphate <=> Purine + alpha-D-Ribose 1-phosphate | cytosol | - | WP_001119748.1 or WP_000224865.1 | -
ADNUC: adenosine hydrolase | Adenosine + H2O => Adenine + D-ribose | cytosol | 3.2.2.8 | SEEE7927_RS29620 | -
ALLTN: allantoinase | Allantoin + H2O => allantoate + H+ | cytosol | 3.5.2.5 | SEEE7927_RS30010 | -
ALLTAH: Allantoate amidinohydrolase | allantoate + H2O <=> (-)-Ureidoglycolate + Urea | cytosol | 3.5.3.4 | WP_000195683.1 | -
URDGLYCD: ureidoglycolate dehydrogenase | NAD+ + (-)-Ureidoglycolate => H+ + NADH + Oxalureate | cytosol | 1.1.1.154 | WP_000104231.1 or WP_000104231.1 | -
URDGLYCR: (S)-urdglyc[c]:nad[c]P+ oxidoreductase | NADP+ + (-)-Ureidoglycolate <=> H+ + NADPH + Oxalureate | cytosol | 1.1.1.154 | WP_000104231.1 or WP_000104231.1 | -
NTD11: 5-Nucleotidase (IMP) | H2O + IMP => Inosine + phosphate | cytosol | 3.1.3.5, 3.1.3.99 | SEEE7927_RS29880 or SEEE7927_RS29525 or SEEE7927_RS40140 | -